Pathway: Riboflavin metabolism - Streptococcus salivarius 57.I
KEGG pathway stf00740
Organism: Streptococcus salivarius 57.I (Prokaryotes > Bacteria > Bacilli > Streptococcus)
The steps and any description are KEGG's general ones. This genome's genes are matched to them by orthology.
Class: Metabolism > Metabolism of cofactors and vitamins

Reactions:
* 5-Amino-6-(5'-phospho-D-ribitylamino)uracil => 5-Amino-6-(1-D-ribitylamino)uracil. 5-Amino-6-(5'-phospho-D-ribitylamino)uracil + H2O <=> 5-Amino-6-(1-D-ribitylamino)uracil + Orthophosphate (R07280, EC 3.1.3.104). Catalysed by 5-amino-6-(5-phospho-D-ribitylamino)uracil phosphatase: Ssal_01859.
* Riboflavin => FMN. ATP + Riboflavin <=> ADP + FMN (R00549, EC 2.7.1.26). Catalysed by riboflavin kinase / FMN adenylyltransferase: ribF (Ssal_01096).
* FMN => FAD. ATP + FMN <=> Diphosphate + FAD (R00161, EC 2.7.7.2). Catalysed by riboflavin kinase / FMN adenylyltransferase: ribF.
* FMN => Reduced FMN. Reduced FMN + NADP+ <=> FMN + NADPH + H+ (R05706, EC 1.5.1.38). Catalysed by FMN reductase (NADPH): Ssal_01208.
* Dimethylallyl diphosphate => Dimethylallyl phosphate. Dimethylallyl diphosphate + H2O <=> Dimethylallyl phosphate + Orthophosphate (R12896, EC 3.6.1.-). Catalysed by ADP-ribose diphosphatase: nudF (Ssal_01599).
